Results_151012_glucose_0.25_iMM904_NADcorrected_1127_FTHFLm (tlawrence3/Tasmanian-Devil): Tryptophan metabolism
Organism: Saccharomyces cerevisiae S288C
3 reactions and 3 genes.
The model file names no subsystems; reactions are grouped by the subsystem or pathway that their identifiers have in BiGG, VMH, KEGG or MetaCyc, so a group may be only a fragment of its pathway.

1. Acetyl CoA C acetyltransferase  mitochondrial, EC 2.3.1.9
   2 Acetyl_CoA => Acetoacetyl_CoA + Coenzyme_A  (mitochondrion)
   Genes: ERG10 [YPL028W]

2. Quinolinate Synthase  Eukaryotic
   2 Amino 3 carboxymuconate semialdehyde => H2O + H + Quinolinate  (cytosol)

3. Tryptophan transaminase, EC 2.6.1.27
   2_Oxoglutarate + L_Tryptophan <=> L_Glutamate + Indolepyruvate  (cytosol)
   Genes: ARO8 [YGL202W] or ARO9 [YHR137W]

Genes: ERG10, ARO8, ARO9